Novobiocin biosynthesis - Escherichia coli O6:K2:H1 CFT073 (UPEC)
KEGG pathway ecc00401
Organism: Escherichia coli O6:K2:H1 CFT073 (UPEC) (Prokaryotes > Bacteria > Enterobacteria > Escherichia)
The steps and any description are KEGG's general ones. This genome's genes are matched to them by orthology.
Class: Metabolism > Biosynthesis of other secondary metabolites

Reactions
L-Tyrosine <=> 3-(4-Hydroxyphenyl)pyruvate. L-Tyrosine + 2-Oxoglutarate <=> 3-(4-Hydroxyphenyl)pyruvate + L-Glutamate (R00734, EC 2.6.1.1, 2.6.1.57, 2.6.1.9). Catalysed by aspartate aminotransferase: aspC (c1070); histidinol-phosphate aminotransferase: hisC (c2548); aromatic-amino-acid transaminase: tyrB (c5031).
Prephenate => 3-(4-Hydroxyphenyl)pyruvate. Prephenate + NAD+ <=> 3-(4-Hydroxyphenyl)pyruvate + CO2 + NADH + H+ (R01728, EC 1.3.1.12). Catalysed by chorismate mutase / prephenate dehydrogenase: tyrA (c3121).
